output_orthofinder_from_UTI89 (PaulineGHG/aucomana): L-methionine biosynthesis II (plants)
Organism: an organism or community that the file does not name
4 reactions and 6 genes.

reaction | equation | compartment | EC | gene rule | PMID
homoserine kinase | L-homoserine + ATP → H+ + O-phospho-L-homoserine + ADP | cytosol | - | (ECIAI1_0003) or (ECIAI1_4058) | -
cystathionine gamma-synthase | L-cysteine + O-phospho-L-homoserine → L-cystathionine + phosphate | cytosol | - | ECIAI1_4148 | -
beta-cystathionase | L-cystathionine → 2-aminoprop-2-enoate + L-homocysteine | cytosol | - | (ECIAI1_1673) or (ECIAI1_3156) | -
5-methyltetrahydropteroyltriglutamate-- homocysteine methyltransferase | 5-methyltetrahydropteroyl tri-L-glutamate + L-homocysteine → tetrahydropteroyl tri-L-glutamate + L-methionine | cytosol | - | ECIAI1_4024 | -